SGB_006 (petemeng/metagenomics-best-practices): mycobactin biosynthesis
Organism: an organism or community that the file does not name
5 reactions and 5 genes.

reaction | equation | compartment | EC | gene rule | PMID
Malonyl-CoA:[acyl-carrier-protein] S-malonyltransferase | Malonyl-CoA + ACP -> CoA + Malonyl-acyl-carrierprotein- | cytosol | 2.3.1.85, 2.3.1.86 | SGB_006__k141_14574_10 or SGB_006__k141_26827_2 or SGB_006__k141_30010_7 or SGB_006__k141_45418_13 or SGB_006__k141_46508_5 | -
myristate-[acyl-carrier-protein] ligase | ATP + ACP + Myristic acid -> PPi + H+ + AMP + Myristoyl-ACP | cytosol | 6.2.1.20 | SGB_006__k141_26827_2 | -
laurate-[acyl-carrier-protein] ligase | ATP + ACP + ddca -> PPi + H+ + AMP + Dodecanoyl-ACP | cytosol | 6.2.1.20 | SGB_006__k141_26827_2 | -
acyl-[acyl-carrier-protein] synthetase  (n-C10:0) | ATP + ACP + Decanoate -> PPi + H+ + AMP + Decanoyl-ACP | cytosol | 6.2.1.20 | SGB_006__k141_26827_2 | -
acyl-[acyl-carrier-protein] synthetase  (n-C8:0) | ATP + ACP + octanoate -> PPi + H+ + AMP + Octanoyl-ACP | cytosol | 6.2.1.20 | SGB_006__k141_26827_2 | -